196620.5 (emmamglass/PATHGENN): D-Alanine metabolism
Organism: Staphylococcus aureus subsp. aureus MW2
4 reactions and 9 genes.
The model file names no subsystems; reactions are grouped by the subsystem or pathway that their identifiers have in BiGG, VMH, KEGG or MetaCyc, so a group may be only a fragment of its pathway.
Gene identifiers with a prefix, such as rrs:RoseRS_2559, appear to be sequence matches in KEGG and can belong to other species.

1. ALAR, EC 5.1.1.1
   L-Alanine <=> D-Alanine  (cytosol)
   Genes: rrs:RoseRS_2559 or sau:SA1874 or sam:MW1287 or btc:CT43_CH2023

2. D-Alanine:poly(ribitol phosphate) ligase (AMP-forming), EC 6.1.1.13
   (Ribitol phosphate)n + ATP + D-Alanine <=> O-D-Alanyl-poly(ribitol phosphate) + PPi + AMP + H+  (cytosol)
   Genes: sam:MW0814 or sau:SA0795

3. D-Alanine Aminotransferase, EC 2.6.1.21
   2-Oxoglutarate + D-Alanine <=> D-Glutamate + Pyruvate  (cytosol)
   Genes: sam:MW1693

4. ALAALAr, EC 6.3.2.4
   ATP + 2 D-Alanine => ADP + Phosphate + H+ + Ala-Ala  (cytosol)
   Genes: sam:MW2006 or emt:CPZ25_010890